A KEGG organism pathway
Organism: Brucella abortus BDW (Prokaryotes > Bacteria > Alphaproteobacteria > Brucella)
Projected from a reference pathway through KEGG orthologs, so not all of it need apply to this organism.

[Interactions and regulation (reference wiring, genes placed by orthology)]
- DK48_208 [MMAB] activates Cob(II)alamin by binding.
- Cobamide coenzyme activates DK48_929 [MUT].

[Genes]
- DK48_208: cob(I)alamin adenosyltransferase [K00798; EC 2.5.1.17]
- DK48_929: hypothetical protein [K01847; EC 5.4.99.2]
- metH (DK48_1923): methionine synthase [K00548; EC 2.1.1.13]

Name of this pathway: Cobalamin transport and metabolism - Brucella abortus BDW
KEGG pathway babb04980
Class: Organismal Systems > Digestive system
